A KEGG organism pathway
Organism: Helicobacter pylori XZ274 (Prokaryotes > Bacteria > Campylobacterota > Helicobacter)
Genes are placed on KEGG's reference pathway by orthology. The organism may not use every step.

Reactions
- L-Aspartate => 4-Phospho-L-aspartate. ATP + L-Aspartate <=> ADP + 4-Phospho-L-aspartate (R00480, EC 2.7.2.4). Catalysed by aspartate kinase: MWE_1430.
- Pyruvate + L-Aspartate 4-semialdehyde => (2S,4S)-4-Hydroxy-2,3,4,5-tetrahydrodipicolinate. L-Aspartate 4-semialdehyde + Pyruvate <=> (2S,4S)-4-Hydroxy-2,3,4,5-tetrahydrodipicolinate + H2O (R10147, EC 4.3.3.7). Catalysed by 4-hydroxy-tetrahydrodipicolinate synthase: MWE_0519.
- (2S,4S)-4-Hydroxy-2,3,4,5-tetrahydrodipicolinate => 2,3,4,5-Tetrahydrodipicolinate. 2,3,4,5-Tetrahydrodipicolinate + NAD+ + H2O <=> (2S,4S)-4-Hydroxy-2,3,4,5-tetrahydrodipicolinate + NADH + H+ (R04198, EC 1.17.1.8). Catalysed by 4-hydroxy-tetrahydrodipicolinate reductase: MWE_1015.
- (2S,4S)-4-Hydroxy-2,3,4,5-tetrahydrodipicolinate => 2,3,4,5-Tetrahydrodipicolinate. 2,3,4,5-Tetrahydrodipicolinate + NADP+ + H2O <=> (2S,4S)-4-Hydroxy-2,3,4,5-tetrahydrodipicolinate + NADPH + H+ (R04199, EC 1.17.1.8). Catalysed by 4-hydroxy-tetrahydrodipicolinate reductase: MWE_1015.

Other genes on the map
- MWE_1385: aspartate-semialdehyde dehydrogenase [K00133; EC 1.2.1.11]

This pathway is Monobactam biosynthesis - Helicobacter pylori XZ274.
KEGG pathway hey00261
Class: Metabolism > Biosynthesis of other secondary metabolites
